One subsystem of 68892.124 (emmamglass/ProbioticsAndWomensHealth), a genome-scale metabolic model of Streptococcus infantis: 20 reactions and 3 genes.
The model file names no subsystems; reactions are grouped by the subsystem or pathway that their identifiers have in BiGG, VMH, KEGG or MetaCyc, so a group may be only a fragment of its pathway.
Gene identifiers with a prefix, such as sas:SAS0873, appear to be sequence matches in KEGG and can belong to other species.

reaction | equation | compartment | EC | gene rule | PMID
glutathione-S-transferase | 2,3-Epoxyaflatoxin B1 + GSH <=> Aflatoxin B1exo-8,9-epoxide-GSH | cytosol | 2.5.1.18 | sas:SAS0873 | -
1,1-Dichloroethylene-Epoxide:Glutathione S-(Chloroepoxyethyl)Transferase [2-(S-Glutathionyl)Acetyl-Chloride-Forming] | 2,2-Dichlorooxirane + GSH <=> 2-(S-Glutathionyl)acetyl chloride + H+ + Cl- | cytosol | 2.5.1.18 | sas:SAS0873 | -
Trichloroethene:Glutathione S-(1,2-Dichlorovinyl)Transferase | TCE + GSH <=> DCVG + H+ + Cl- | cytosol | 2.5.1.18 | sas:SAS0873 | -
2-(S-Glutathionyl)Acetyl-Chloride:Glutathione 2-(S-Glutathionyl)Acetyltransferase | GSH + 2-(S-Glutathionyl)acetyl chloride <=> 2-(S-Glutathionyl)acetyl glutathione + H+ + Cl- | cytosol | 2.5.1.18 | sas:SAS0873 | -
Chloroacetyl-Chloride:Glutathione S-Chloroacetyltransferase | Chloroacetyl chloride + GSH <=> S-(2-Chloroacetyl)glutathione + H+ + Cl- | cytosol | 2.5.1.18 | sas:SAS0873 | -
1-Nitro-5-Hydroxy-6-Glutathionyl-5,6-Dihydronaphthalene Glutathione-Lyase (Epoxide-Forming) | 1-Nitronaphthalene-5,6-oxide + GSH <=> 1-Nitro-5-hydroxy-6-glutathionyl-5,6-dihydronaphthalene | cytosol | 2.5.1.18 | sas:SAS0873 | -
1-Nitro-7-Hydroxy-8-Glutathionyl-7,8-Dihydronaphthalene Glutathione-Lyase (Epoxide-Forming) | 1-Nitronaphthalene-7,8-oxide + GSH <=> 1-Nitro-7-hydroxy-8-glutathionyl-7,8-dihydronaphthalene | cytosol | 2.5.1.18 | sas:SAS0873 | -
2,3-Dihydro-2-S-Glutathionyl-3-Hydroxy Bromobenzene Glutathione-Lyase (Epoxide-Forming) | Bromobenzene-2,3-oxide + GSH <=> 2,3-Dihydro-2-S-glutathionyl-3-hydroxy bromobenzene | cytosol | 2.5.1.18 | sas:SAS0873 | -
7,8-dihydro-7-hydroxy-8-S-glutathionyl-benzo[a]pyrene hydrolase | Benzo[a]pyrene-cis-7,8-dihydrodiol + GSH <=> 7,8-Dihydro-7-hydroxy-8-S-glutathionyl-benzo[a]pyrene + H2O | cytosol | 2.5.1.18 | sas:SAS0873 | -
(1S)-Hydroxy-(2S)-Glutathionyl-1,2-Dihydronaphthalene Glutathione-Lyase (Epoxide-Forming) | (1S,2R)-Naphthalene epoxide + GSH <=> (1S)-Hydroxy-(2S)-glutathionyl-1,2-dihydronaphthalene | cytosol | 2.5.1.18 | sas:SAS0873 | -
S-(2,2-Dichloro-1-Hydroxy)Ethyl-Glutathione 2,2-Dichloroacetaldehyde-Lyase (Glutathione-Forming) | 2,2-Dichloroacetaldehyde + GSH <=> S-(2,2-Dichloro-1-hydroxy)ethyl glutathione | cytosol | 2.5.1.18 | sas:SAS0873 | -
4,5-Dihydro-4-Hydroxy-5-S-Glutathionyl-Benzo[A]Pyrene Glutathione-Lyase (Epoxide-Forming) | Benzo[a]pyrene-4,5-oxide + GSH <=> 4,5-Dihydro-4-hydroxy-5-S-glutathionyl-benzo[a]pyrene | cytosol | 2.5.1.18 | sas:SAS0873 | -
2-Bromoacetaldehyde:Glutathione S-(Formylmethyl)Transferase | 2-Bromoacetaldehyde + GSH <=> HBr + S-(Formylmethyl)glutathione + H+ | cytosol | 2.5.1.18 | sas:SAS0873 | -
1,2-Dibromoethane:Glutathione Ethylenetransferase | 1,2-Dibromoethane + GSH <=> Glutathione episulfonium ion + H+ + 2 HBr | cytosol | 2.5.1.18 | sas:SAS0873 | -
(1R)-Glutathionyl-(2R)-Hydroxy-1,2-Dihydronaphthalene Glutathione-Lyase (Epoxide-Forming) | GSH + (1S,2R)-Naphthalene epoxide <=> (1R)-Glutathionyl-(2R)-hydroxy-1,2-dihydronaphthalene | cytosol | 2.5.1.18 | sas:SAS0873 | -
3,4-Dihydro-3-Hydroxy-4-S-Glutathionyl Bromobenzene Glutathione-Lyase (Epoxide-Forming) | Bromobenzene-3,4-oxide + GSH <=> 3,4-Dihydro-3-hydroxy-4-S-glutathionyl bromobenzene | cytosol | 2.5.1.18 | sas:SAS0873 | -
1-Nitro-5-Glutathionyl-6-Hydroxy-5,6-Dihydronaphthalene Glutathione-Lyase (Epoxide-Forming) | GSH + 1-Nitronaphthalene-5,6-oxide <=> 1-Nitro-5-glutathionyl-6-hydroxy-5,6-dihydronaphthalene | cytosol | 2.5.1.18 | sas:SAS0873 | -
(1R)-Hydroxy-(2R)-Glutathionyl-1,2-Dihydronaphthalene Glutathione-Lyase (Epoxide-Forming) | (1R,2S)-Naphthalene epoxide + GSH <=> (1R)-Hydroxy-(2R)-glutathionyl-1,2-dihydronaphthalene | cytosol | 2.5.1.18 | sas:SAS0873 | -
1-Nitro-7-Glutathionyl-8-Hydroxy-7,8-Dihydronaphthalene Glutathione-Lyase (Epoxide-Forming) | GSH + 1-Nitronaphthalene-7,8-oxide <=> 1-Nitro-7-glutathionyl-8-hydroxy-7,8-dihydronaphthalene | cytosol | 2.5.1.18 | sas:SAS0873 | -
Trichloroethanol:NAD+ oxidoreductase | Chloral hydrate + NADH + H+ <=> Trichloroethanol + H2O + NAD | cytosol | 1.1.1.1 | spn:SP_1855 or std:SPPN_10495 | -

Genes: sas:SAS0873, spn:SP_1855, std:SPPN_10495

Subsystem: Metabolism of xenobiotics by cytochrome P450